Lactobacillus plantarum strain RI-146 (Tjmoutinho/Lactobacillus): Amino sugar and nucleotide sugar metabolism
Organism: Lactiplantibacillus plantarum
16 reactions and 19 genes.
The model file names no subsystems; reactions are grouped by the subsystem or pathway that their identifiers have in BiGG, VMH, KEGG or MetaCyc, so a group may be only a fragment of its pathway.

1. N-Acetylneuraminate pyruvate-lyase (N-acetyl-D-mannosamine-forming) (rxn01322_c), EC 2.7.1.59, 4.1.3.3, 4.2.1.66
   Neu5Ac <-> Pyruvate + N-Acetyl-D-mannosamine  (cytosol)
   Genes: 1590_._378_._peg_._1907 or 1590_._378_._peg_._1907

2. ATP:N-acyl-D-mannosamine 6-phosphotransferase (rxn01951_c), EC 2.7.1.60
   ATP + N-Acetyl-D-mannosamine <-> ADP + H+ + N-Acetylmannosamine 6-phosphate  (cytosol)
   Genes: 1590_._378_._peg_._172 or 1590_._378_._peg_._1908 or 1590_._378_._peg_._2577

3. N-Acetyl-D-glucosamine 6-phosphate 2-epimerase (rxn01506_c), EC 5.1.3.9
   N-Acetyl-D-glucosamine 6-phosphate <-> N-Acetylmannosamine 6-phosphate  (cytosol)
   Genes: 1590_._378_._peg_._220

4. ATP:L-arabinose 1-phosphotransferase (rxn01287_c), EC 2.7.1.46
   ATP + L-Arabinose <-> ADP + H+ + beta-L-Arabinose 1-phosphate  (cytosol)
   Genes: 1590_._378_._peg_._198

5. CDP-3,6-dideoxy-D-glucose 2-epimerase (rxn02975_c), EC 5.1.3.10
   CDPparatose <-> CDPtyvelose  (cytosol)
   Genes: 1590_._378_._peg_._486

6. N-Acetyl-D-glucosamine-6-phosphate amidohydrolase (rxn01484_c), EC 3.5.1.25
   H2O + N-Acetyl-D-glucosamine 6-phosphate <-> Acetate + D-Glucosamine phosphate  (cytosol)
   Genes: 1590_._378_._peg_._1818

7. D-glucosamine-6-phosphate aminohydrolase (ketol isomerizing) (rxn00552_c), EC 3.5.99.6
   H2O + D-Glucosamine phosphate -> NH3 + D-fructose-6-phosphate  (cytosol)
   Genes: 1590_._378_._peg_._1350

8. D-Glucosamine 1-phosphate 1,6-phosphomutase (rxn01485_c), EC 5.4.2.10
   D-Glucosamine1-phosphate <-> D-Glucosamine phosphate  (cytosol)
   Genes: 1590_._378_._peg_._2115

9. UDP-N-acetylmuramate:NADP+ oxidoreductase (rxn02285_c), EC 1.1.1.158, 1.3.1.98
   NADP + UDP-MurNAc <-> NADPH + H+ + UDP-N-acetylglucosamine enolpyruvate  (cytosol)
   Genes: 1590_._378_._peg_._2121

10. Phosphoenolpyruvate:UDP-N-acetyl-D-glucosamine 1-carboxyvinyl-transferase (rxn00461_c), EC 2.5.1.7
   UDP-N-acetylglucosamine + Phosphoenolpyruvate <-> Phosphate + UDP-N-acetylglucosamine enolpyruvate  (cytosol)
   Genes: 1590_._378_._peg_._1731 or 1590_._378_._peg_._2945

11. Acetyl-CoA:D-glucosamine-1-phosphate N-acetyltransferase (rxn03638_c), EC 2.3.1.157
   Acetyl-CoA + D-Glucosamine1-phosphate -> CoA + H+ + N-Acetyl-D-glucosamine1-phosphate  (cytosol)
   Genes: 1590_._378_._peg_._3145 and 1590_._378_._peg_._3145

12. UTP:N-acetyl-alpha-D-glucosamine-1-phosphate uridylyltransferase (rxn00293_c), EC 2.7.7.23
   UTP + N-Acetyl-D-glucosamine1-phosphate <-> PPi + UDP-N-acetylglucosamine  (cytosol)
   Genes: (1590_._378_._peg_._3145 and 1590_._378_._peg_._3145) or 1590_._378_._peg_._99

13. UDP-N-acetyl-D-glucosamine 2-epimerase (rxn00292_c), EC 3.2.1.183, 5.1.3.14
   H2O + UDP-N-acetylglucosamine -> UDP + N-Acetyl-D-mannosamine  (cytosol)
   Genes: 1590_._378_._peg_._486

14. UDP-N-acetyl-D-glucosamine 4-epimerase (rxn00295_c), EC 5.1.3.2, 5.1.3.7
   UDP-N-acetylglucosamine <-> UDP-N-acetyl-D-galactosamine  (cytosol)
   Genes: 1590_._378_._peg_._1187 or 1590_._378_._peg_._1979 or 1590_._378_._peg_._3069

15. UDP-N-acetyl-D-glucosamine 2-epimerase (rxn00297_c), EC 5.1.3.14
   UDP-N-acetylglucosamine <-> UDP-N-acetyl-D-mannosamine  (cytosol)
   Genes: 1590_._378_._peg_._486

16. ATP:D-galacturonate 1-phosphotransferase (rxn01455_c), EC 2.7.1.44
   ATP + D-Galacturonate <-> ADP + H+ + D-Galacturonate 1-phosphate  (cytosol)
   Genes: 1590_._378_._peg_._596